One subsystem of NT5075 (franciscozorrilla/melanie_screen_GEMs), a genome-scale metabolic model of an organism or community that the file does not name: 15 reactions and 3 genes.
The model file names no subsystems; reactions are grouped by the subsystem or pathway that their identifiers have in BiGG, VMH, KEGG or MetaCyc, so a group may be only a fragment of its pathway.

- N2-Acetyl-L-ornithine + H2O => Acetate + L Ornithine in the cytosol. Acetylornithine deacetylase (EC 3.5.1.14, 3.5.1.16), no gene assigned.
- H2O + N6 Acetyl LL 2 6 diaminopimelate <=> LL-2,6-Diaminoheptanedioate + Acetate in the cytosol. N6 acetyl LL 2 6 diaminoheptanedioate amidohydrolase, no gene assigned.
- 2-Oxoglutarate + L Ornithine => L-Glutamate + L-Glutamate 5-semialdehyde in the cytosol. Ornithine transaminase (EC 2.6.1.13), no gene assigned.
- L-Glutamate + N Acetyl L 2 amino 6 oxopimelate => 2-Oxoglutarate + N6 Acetyl LL 2 6 diaminopimelate in the cytosol. Acetyl L L diaminopimelate aminotransferase, no gene assigned.
- N2-Acetyl-L-ornithine + L-Glutamate <=> N-Acetyl-L-glutamate + L Ornithine in the cytosol. Ornithine transacetylase (EC 2.3.1.35), no gene assigned.
- Acetyl-CoA + H2O + 2,3,4,5-Tetrahydrodipicolinate => CoA + N Acetyl L 2 amino 6 oxopimelate in the cytosol. Tetrahydrodipicolinate acetyltransferase (EC 2.3.1.-, 2.3.1.89), no gene assigned.
- (R)-2,3-Dihydroxy-3-methylpentanoate => H2O + R 2 Oxo 3 methylpentanoate in the cytosol. Dihydroxy acid dehydratase  2 3 dihydroxy 3 methylpentanoate, encoded by NC_012780_1_183.
- H2O + L-Isoleucine + NAD+ <=> H+ + NADH + Ammonium + R 2 Oxo 3 methylpentanoate in the cytosol. Isoleucine dehydrogenase (EC 1.4.1.20, 1.4.1.9), no gene assigned.
- L-Glutamine + 5-[(5-phospho-1-deoxyribulos-1-ylamino)methylideneamino]-1-(5-phosphoribosyl)imidazole-4-carboxamide => 5-Amino-1-(5-Phospho-D-ribosyl)imidazole-4-carboxamide + D-erythro-1-(Imidazol-4-yl)glycerol 3-phosphate + L-Glutamate + 2 H+ in the cytosol. Imidazole glycerol 3 phosphate synthase (EC 2.4.2.-, 4.1.3.-, 4.3.2.), encoded by NC_012778_1_818.
- D-erythro-1-(Imidazol-4-yl)glycerol 3-phosphate + H+ => H2O + 3-(Imidazol-4-yl)-2-oxopropyl phosphate in the cytosol. Imidazoleglycerol phosphate dehydratase (EC 4.2.1.19), encoded by NC_012778_1_948.
- Reduced thioredoxin + L methionine R oxide => H2O + L-Methionine + Oxidized thioredoxin in the cytosol. L methionine R oxide reductase  trdrd, no gene assigned.
- Reduced thioredoxin + L Methionine S oxide => H2O + L-Methionine + Oxidized thioredoxin in the cytosol. L methionine S oxide reductase  trdrd (EC 1.8.4.13, 1.8.4.14), no gene assigned.
- H+ + H2O + 1-(5-Phosphoribosyl)-AMP => 1-(5-Phosphoribosyl)-5-[(5-phosphoribosylamino)methylideneamino]imidazole-4-carboxamide in the cytosol. Phosphoribosyl AMP cyclohydrolase (EC 3.5.4.19), no gene assigned.
- L-Cysteate => CO2 + Taurine in the cytosol. Sulfinoalanine decarboxylase (EC 4.1.1.15, 4.1.1.29), no gene assigned.
- O-Succinyl-L-homoserine + Methanethiol => H+ + L-Methionine + Succinate in the cytosol. O succinylhomoserine lyase  methanethiol (EC 4.2.99.9), no gene assigned.

Subsystem: Amino acids and related molecules